De Novo Triacylglycerol Biosynthesis TG(18:3(6Z,9Z,12Z)/18:1(11Z)/20:4(8Z,11Z,14Z,17Z)) (PW174879)

Organism: Rattus norvegicus
Category: Metabolic
Propagated by homology from PW025405

Summary:
A triglyceride (TG, triacylglycerol, TAG, or triacylglyceride) is an ester derived from glycerol and three fatty acids. Triglycerides are the main constituents of body fat in humans and other animals, as well as vegetable fat. They are also present in the blood to enable the bidirectional transference of adipose fat and blood glucose from the liver, and are a major component of human skin oils. (Wikipedia) De novo biosynthesis of triglycerides is also known as the phosphatidic acid pathway, and it is mainly associated with the liver and adipose tissue. All membrane-localized enzymes are coloured dark green in the image. First, dihydroxyacetone phosphate (or glycerone phosphate) from glycolysis is used by the cytosolic enzyme glycerol-3-phosphate dehydrogenase [NAD(+)] to synthesize sn-glycerol 3-phosphate. Second, the mitochondrial outer membrane enzyme glycerol-3-phosphate acyltransferase esterifies an acyl-group to the sn-1 position of sn-glycerol 3-phosphate to form 1-acyl-sn-glycerol 3-phosphate (lysophosphatidic acid or LPA). The next three steps are localized to the endoplasmic reticulum membrane. The enzyme 1-acyl-sn-glycerol-3-phosphate acyltransferase converts LPA into phosphatidic acid (1,2-diacyl-sn-glycerol 3-phosphate) by esterifying an acyl-group to the sn-2 position of the glycerol backbone. Next, magnesium-dependent phosphatidate phosphatase catalyzes the conversion of phosphatidic acid into diacylglycerol. Last, the enzyme diacylglycerol O-acyltransferase synthesizes triacylglycerol from diacylglycerol and a fatty acyl-CoA.

Reactions among these elements:
1. Dihydroxyacetone phosphate + NADH => Glycerol 3-phosphate + NAD; catalyst: Glycerol-3-phosphate dehydrogenase [NAD(+)], cytoplasmic
2. γ-Linolenoyl-CoA + Glycerol 3-phosphate => Coenzyme A + LysoPA(18:3(6Z,9Z,12Z)/0:0); catalyst: Glycerol-3-phosphate acyltransferase (Gpat2)
3. LysoPA(18:3(6Z,9Z,12Z)/0:0) + cis-Vaccenoyl-CoA => Coenzyme A + PA(18:3(6Z,9Z,12Z)/18:1(11Z)); catalyst: 1-Acyl-sn-glycerol-3-phosphate acyltransferase
4. PA(18:3(6Z,9Z,12Z)/18:1(11Z)) + Water => DG(18:3(6Z,9Z,12Z)/18:1(11Z)/0:0) + Phosphate; catalyst: Phosphatidate phosphatase
5. DG(18:3(6Z,9Z,12Z)/18:1(11Z)/0:0) + Eicosatetraenoyl-CoA => TG(18:3(6Z,9Z,12Z)/18:1(11Z)/20:4(8Z,11Z,14Z,17Z)) + Coenzyme A; catalyst: Diacylglycerol O-acyltransferase

Proteins:
Glycerol-3-phosphate dehydrogenase [NAD(+)], cytoplasmic (Gpd1, Q5I0F4)

Metabolites:
cis-Vaccenoyl-CoA; Coenzyme A; DG(18:3(6Z,9Z,12Z)/18:1(11Z)/0:0); Dihydroxyacetone phosphate; Eicosatetraenoyl-CoA; Glycerol 3-phosphate; Hydrogen Ion; LysoPA(18:3(6Z,9Z,12Z)/0:0); NAD; NADH; PA(18:3(6Z,9Z,12Z)/18:1(11Z)); Phosphate; TG(18:3(6Z,9Z,12Z)/18:1(11Z)/20:4(8Z,11Z,14Z,17Z)); Water; γ-Linolenoyl-CoA